Cardiolipin Biosynthesis CL(14:0/16:1(9Z)/22:5(4Z,7Z,10Z,13Z,16Z)/20:3(11Z,14Z,17Z)) (SMP0200269)

Organism: Homo sapiens
Category: Metabolic

Reactions among these elements
1. Dihydroxyacetone phosphate + NADH => Glycerol 3-phosphate + NAD; enzyme: Glycerol-3-phosphate dehydrogenase [NAD(+)], cytoplasmic (GPD1)
2. CDP-DG(14:0/16:1(9Z)) + Glycerol 3-phosphate => PGP(14:0/16:1(9Z)) + Cytidine monophosphate; enzyme: CDP-diacylglycerol--glycerol-3-phosphate 3-phosphatidyltransferase, mitochondrial
3. Tetradecanoyl-CoA  + Glycerol 3-phosphate => Coenzyme A + LysoPA(14:0/0:0); enzyme: Glycerol-3-phosphate acyltransferase (GPAM), glycerol-3-phosphate acyltransferase
4. LysoPA(14:0/0:0) + Palmitoleyl-CoA => Coenzyme A + PA(14:0/16:1(9Z)); enzyme: 1-Acyl-sn-glycerol-3-phosphate acyltransferase epsilon

Proteins
Glycerol-3-phosphate dehydrogenase [NAD(+)], cytoplasmic (GPD1, P21695); 1-Acyl-sn-glycerol-3-phosphate acyltransferase epsilon (AGPAT5, Q9NUQ2); Phosphatidate cytidylyltransferase 2 (CDS2, O95674); CDP-diacylglycerol--glycerol-3-phosphate 3-phosphatidyltransferase, mitochondrial (PGS1, Q32NB8); Phosphatidylglycerophosphatase and protein-tyrosine phosphatase 1 (PTPMT1, Q8WUK0); Cardiolipin synthase (CRLS1, Q9UJA2); Glycerol-3-phosphate acyltransferase

Genes in the diagram
GPAM

Metabolites
CDP-DG(14:0/16:1(9Z)); Coenzyme A; Cytidine monophosphate; Cytidine triphosphate; Dihydroxyacetone phosphate; Glycerol 3-phosphate; Hydrogen Ion; LysoPA(14:0/0:0); NAD; NADH; PA(14:0/16:1(9Z)); Palmitoleyl-CoA; PG(16:0/16:0); PGP(14:0/16:1(9Z)); Phosphate; Pyrophosphate; Tetradecanoyl-CoA ; Water

Description
Cardiolipin (CL) is an important component of the inner mitochondrial membrane where it constitutes about 20% of the total lipid composition. It is essential for the optimal function of numerous enzymes that are involved in mitochondrial energy metabolism (Wikipedia). Cardiolipin biosynthesis occurs mainly in the mitochondria, but there also exists an alternative synthesis route for CDP-diacylglycerol that takes place in the endoplasmic reticulum. This second route may supplement this pathway. All membrane-localized enzymes are coloured dark green in the image. First, dihydroxyacetone phosphate (or glycerone phosphate) from glycolysis is used by the cytosolic enzyme glycerol-3-phosphate dehydrogenase [NAD(+)] to synthesize sn-glycerol 3-phosphate. Second, the mitochondrial outer membrane enzyme glycerol-3-phosphate acyltransferase esterifies an acyl-group to the sn-1 position of sn-glycerol 3-phosphate to form 1-acyl-sn-glycerol 3-phosphate (lysophosphatidic acid or LPA). Third, the enzyme 1-acyl-sn-glycerol-3-phosphate acyltransferase converts LPA into phosphatidic acid (PA or 1,2-diacyl-sn-glycerol 3-phosphate) by esterifying an acyl-group to the sn-2 position of the glycerol backbone. PA is then transferred to the inner mitochondrial membrane to continue cardiolipin synthesis. Fourth, magnesium-dependent phosphatidate cytidylyltransferase catalyzes the conversion of PA into CDP-diacylglycerol. Fifth, CDP-diacylglycerol--glycerol-3-phosphate 3-phosphatidyltransferase synthesizes phosphatidylglycerophosphate (PGP). Sixth, phosphatidylglycerophosphatase and protein-tyrosine phosphatase dephosphorylates PGP to form phosphatidylglycerol (PG). Last, cardiolipin synthase catalyzes the synthesis of cardiolipin by transferring a phosphatidyl group from a second CDP-diacylglycerol to PG. It requires a divalent metal cation cofactor.

References
PMID 16678169, PMID 21173190, PMID 22409430, PMID 18238778, PMID 16460752, PMID 24549054, PMID 7772607, PMID 14702039, PMID 17974005